One subsystem of Gut microbiome atlas model msp_0278, a genome-scale metabolic model of Erysipelotrichaceae bacterium 3 1 53 (metagenomic species pangenome msp_0278): 3 reactions.
The model file names no subsystems; reactions are grouped by the subsystem or pathway that their identifiers have in BiGG, VMH, KEGG or MetaCyc, so a group may be only a fragment of its pathway.

- ATP + Selenate ⇌ PPi + Adenylylselenate in the cytosol. ATP:sulfate adenylyltransferase (EC 2.7.7.4), no gene assigned.
- H2O + Selenocystathionine → NH3 + Pyruvate + Selenohomocysteine in the cytosol. Selenocystathionine L-homocysteine-lyase (deaminating) (EC 4.4.1.8), no gene assigned.
- 3 NADPH + 3 H+ + Selenite → 3 H2O + 3 NADP + Selenide in the cytosol. Hydrogen selenide:NADP+ oxidoreductase (EC 1.8.1.-), no gene assigned.

Subsystem: Selenocompound metabolism